. (ModelSEED/MicrobiomeNotebooks): Pyrimidine metabolism
Organism: [Clostridium] saccharolyticum WM1
73 reactions and 52 genes.
The model file names no subsystems; reactions are grouped by the subsystem or pathway that their identifiers have in BiGG, VMH, KEGG or MetaCyc, so a group may be only a fragment of its pathway.

- ATP + CMP + H+ <=> ADP + CDP in the cytosol. ATP:CMP phosphotransferase (EC 2.7.4.14, 2.7.4.25), encoded by CNGHJF_04130 or CNGHJF_05020 or CNGHJF_10340 or CNGHJF_16175 or CNGHJF_19920.
- CDP + trdrd => H2O + dCDP + trdox in the cytosol. 2'-Deoxycytidine diphosphate:oxidized-thioredoxin 2'-oxidoreductase (EC 1.17.4.1), encoded by CNGHJF_08360 and CNGHJF_08365.
- ATP + dCDP <=> ADP + dCTP in the cytosol. ATP:dCDP phosphotransferase (EC 2.7.4.6), encoded by CNGHJF_05880.
- dCTP + Cytidine <=> CMP + H+ + dCDP in the cytosol. dCTP:cytidine 5'-phosphotransferase (EC 2.7.1.48), encoded by CNGHJF_10010 or CNGHJF_11145.
- ATP + H+ + dCMP <=> ADP + dCDP in the cytosol. ATP:dCMP phosphotransferase (EC 2.7.4.14, 2.7.4.25), encoded by CNGHJF_04130 or CNGHJF_05020 or CNGHJF_10340 or CNGHJF_16175 or CNGHJF_19920.
- Uridine + dCTP <=> H+ + UMP + dCDP in the cytosol. dCTP:uridine 5'-phosphotransferase (EC 2.7.1.48), encoded by CNGHJF_10010 or CNGHJF_11145.
- dATP + Uridine <=> H+ + UMP + dADP in the cytosol. dATP:uridine 5'-phosphotransferase (EC 2.7.1.48), encoded by CNGHJF_10010 or CNGHJF_11145.
- H2O + UMP => Phosphate + Uridine in the cytosol. Uridine 5'-monophosphate phosphohydrolase (EC 3.1.3.5), encoded by CNGHJF_18155 or CNGHJF_02375.
- Uridine + TTP => H+ + UMP + dTDP in the cytosol. dTTP:uridine 5'-phosphotransferase (EC 2.7.1.48), encoded by CNGHJF_10010 or CNGHJF_11145.
- dGTP + Uridine <=> H+ + UMP + dGDP in the cytosol. dGTP:uridine 5'-phosphotransferase (EC 2.7.1.48), encoded by CNGHJF_10010 or CNGHJF_11145.
- ATP + H+ + UMP <=> ADP + UDP in the cytosol. ATP:UMP phosphotransferase (EC 2.7.4.14, 2.7.4.22, 2.7.4.4), encoded by CNGHJF_09455.
- Uridine + dUTP <=> H+ + UMP + dUDP in the cytosol. dUTP:uridine 5'-phosphotransferase (EC 2.7.1.48), encoded by CNGHJF_10010 or CNGHJF_11145.
- ITP + Uridine <=> H+ + IDP + UMP in the cytosol. ITP:uridine 5'-phosphotransferase (EC 2.7.1.48), encoded by CNGHJF_10010.
- ITP + Cytidine <=> CMP + H+ + IDP in the cytosol. ITP:cytidine 5'-phosphotransferase (EC 2.7.1.48), encoded by CNGHJF_10010.
- dUTP + Cytidine <=> CMP + H+ + dUDP in the cytosol. dUTP:cytidine 5'-phosphotransferase (EC 2.7.1.48), encoded by CNGHJF_10010 or CNGHJF_11145.
- ATP + dUDP <=> ADP + dUTP in the cytosol. ATP:dUDP phosphotransferase (EC 2.7.4.6), encoded by CNGHJF_05880.
- H2O + dUTP => PPi + 2 H+ + dUMP in the cytosol. dUTP nucleotidohydrolase (EC 3.6.1.19, 3.6.1.23), encoded by CNGHJF_12770.
- H2O + dUMP => Phosphate + Deoxyuridine in the cytosol. 2'-Deoxyuridine 5'-monophosphate phosphohydrolase (EC 3.1.3.5), encoded by CNGHJF_18155 or CNGHJF_02375.
- ATP + Deoxyuridine => ADP + H+ + dUMP in the cytosol. ATP:deoxyuridine 5'-phosphotransferase (EC 2.7.1.21), encoded by CNGHJF_11570.
- 5-10-Methylenetetrahydrofolate + dUMP + FADH2 => FAD + H+ + Tetrahydrofolate + dTMP in the cytosol. 5,10-methylenetetrahydrofolate,NADPH:dUMP C-methyltransferase (EC 2.1.1.148), no gene assigned.
- H2O + dTMP => Phosphate + Thymidine in the cytosol. Thymidylate 5'-phosphohydrolase (EC 3.1.3.35, 3.1.3.5), encoded by CNGHJF_18155 or CNGHJF_02375.
- Phosphate + Thymidine <=> Thymine + deoxyribose-1-phosphate in the cytosol. thymidine:phosphate deoxy-alpha-D-ribosyltransferase (EC 2.4.2.2, 2.4.2.4), encoded by CNGHJF_05595.
- Phosphate + Deoxyuridine <=> Uracil + deoxyribose-1-phosphate in the cytosol. deoxyuridine:orthophosphate 2-deoxy-D-ribosyltransferase (EC 2.4.2.1, 2.4.2.23, 2.4.2.3), encoded by CNGHJF_04920 or CNGHJF_08600 or CNGHJF_17175 or CNGHJF_05595.
- Uracil + PRPP => PPi + H+ + UMP in the cytosol. UMP:diphosphate phospho-alpha-D-ribosyltransferase (EC 2.4.2.9), encoded by CNGHJF_09600.
- H2O + Uridine <=> Uracil + D-Ribose in the cytosol. Uridine ribohydrolase (EC 3.2.2.3, 3.2.2.8), encoded by CNGHJF_16535.
- Phosphate + Uridine <=> Uracil + Ribose 1-phosphate in the cytosol. Uridine:phosphate alpha-D-ribosyltransferase (EC 2.4.2.2, 2.4.2.3), encoded by CNGHJF_05595 or CNGHJF_02540 or CNGHJF_02570 or CNGHJF_02575 or CNGHJF_05130 or CNGHJF_08595.
- Phosphate + Cytidine <=> Cytosine + Ribose 1-phosphate in the cytosol. Cytidine:orthophosphate alpha-D-ribosyltransferase (EC 2.4.2.2), encoded by CNGHJF_05595.
- H2O + H+ + Cytosine => NH3 + Uracil in the cytosol. Cytosine aminohydrolase (EC 3.5.4.1), encoded by CNGHJF_00270.
- H2O + Cytidine <=> D-Ribose + Cytosine in the cytosol. Cytidine ribohydrolase (EC 3.2.2.3, 3.2.2.8), encoded by CNGHJF_16535.
- ATP + Thymidine => ADP + H+ + dTMP in the cytosol. ATP:thymidine 5'-phosphotransferase (EC 2.7.1.21), encoded by CNGHJF_11570.
- ATP + H+ + dTMP => ADP + dTDP in the cytosol. ATP:dTMP phosphotransferase (EC 2.7.4.12, 2.7.4.13, 2.7.4.9), no gene assigned.
- ATP + dTDP <=> ADP + TTP in the cytosol. ATP:dTDP phosphotransferase (EC 2.7.4.6), encoded by CNGHJF_05880.
- TTP + Cytidine => CMP + H+ + dTDP in the cytosol. dTTP:cytidine 5'-phosphotransferase (EC 2.7.1.48), encoded by CNGHJF_10010 or CNGHJF_11145.
- dGTP + Cytidine <=> CMP + H+ + dGDP in the cytosol. dGTP:cytidine 5'-phosphotransferase (EC 2.7.1.48), encoded by CNGHJF_10010 or CNGHJF_11145.
- UTP + Uridine => UDP + H+ + UMP in the cytosol. UTP:uridine 5'-phosphotransferase (EC 2.7.1.48), encoded by CNGHJF_10010 or CNGHJF_11145.
- GTP + Uridine => GDP + H+ + UMP in the cytosol. GTP:uridine 5'-phosphotransferase (EC 2.7.1.48), encoded by CNGHJF_10010.
- ATP + Uridine => ADP + H+ + UMP in the cytosol. ATP:uridine 5'-phosphotransferase (EC 2.7.1.48), encoded by CNGHJF_10010.
- dATP + Cytidine <=> CMP + H+ + dADP in the cytosol. dATP:cytidine 5'-phosphotransferase (EC 2.7.1.48), encoded by CNGHJF_10010 or CNGHJF_11145.
- H2O + H+ + dCTP => NH3 + dUTP in the cytosol. dCTP aminohydrolase (EC 3.5.4.13), encoded by CNGHJF_13375.
- NADPH + H+ + trdox <=> NADP + trdrd in the cytosol. NADPH:oxidized-thioredoxin oxidoreductase (EC 1.6.4.5, 1.8.1.9), encoded by CNGHJF_03165 or CNGHJF_07805.
- CTP + trdrd => H2O + dCTP + trdox in the cytosol. 2'-Deoxyuridine 5'-triphosphate:oxydized-thioredoxin 2'-oxidoreductase (EC 1.17.4.2), encoded by CNGHJF_11820 or CNGHJF_12755 or CNGHJF_14565.
- UTP + trdrd => H2O + dUTP + trdox in the cytosol. 2'-Deoxyuridine 5'-triphosphate:oxydized-thioredoxin 2'-oxidoreductase (EC 1.17.4.2), encoded by CNGHJF_11820 or CNGHJF_12755 or CNGHJF_14565.
- UDP + trdrd => H2O + dUDP + trdox in the cytosol. 2'-Deoxyuridine 5'-diphosphate:oxidized-thioredoxin 2'-oxidoreductase (EC 1.17.4.1), encoded by CNGHJF_08360 and CNGHJF_08365.
- ATP + CDP <=> ADP + CTP in the cytosol. ATP:CDP phosphotransferase (EC 2.7.4.6), encoded by CNGHJF_05880.
- H2O + CTP + H+ => NH3 + UTP in the cytosol. CTP aminohydrolase (EC 3.5.4.13), encoded by CNGHJF_13375.
- H2O + UTP => PPi + 2 H+ + UMP in the cytosol. Uridine triphosphate pyrophosphohydrolase (EC 3.6.1.19, 3.6.1.8), encoded by CNGHJF_20540.
- H2O + ATP + L-Glutamine + UTP => ADP + Phosphate + L-Glutamate + CTP + 2 H+ in the cytosol. UTP:L-glutamine amido-ligase (ADP-forming) (EC 6.3.4.2), encoded by CNGHJF_15015.
- H2O + CTP => PPi + CMP + 2 H+ in the cytosol. CTP diphosphohydrolase (diphosphate-forming) (EC 3.6.1.-, 3.6.1.65, 3.6.1.8), encoded by CNGHJF_20540.
- ATP + NH3 + UTP => ADP + Phosphate + CTP + 2 H+ in the cytosol. UTP:ammonia ligase(ADP-forming) (EC 6.3.4.2), encoded by CNGHJF_15015.
- UTP + Cytidine => UDP + CMP + H+ in the cytosol. UTP:cytidine 5'-phosphotransferase (EC 2.7.1.48), encoded by CNGHJF_10010.
- ATP + UDP <=> ADP + UTP in the cytosol. ATP:UDP phosphotransferase (EC 2.7.4.6), encoded by CNGHJF_05880.
- ATP + 2'-Deoxy-5-hydroxymethylcytidine-5'-diphosphate => ADP + 2'-Deoxy-5-hydroxymethylcytidine-5'-triphosphate in the cytosol. ATP:2'-deoxy-5-hydroxymethylcytidine-5'-diphosphate phosphotransferase (EC 2.7.4.6), encoded by CNGHJF_05880.
- H2O + dCMP => Phosphate + Deoxycytidine in the cytosol. 2'-Deoxycytidine 5'-monophosphate phosphohydrolase (EC 3.1.3.-, 3.1.3.5), encoded by CNGHJF_18155 or CNGHJF_02375.
- H2O + H+ + Deoxycytidine => NH3 + Deoxyuridine in the cytosol. Deoxycytidine aminohydrolase (EC 3.5.4.14, 3.5.4.5), encoded by CNGHJF_01830 or CNGHJF_05590 or CNGHJF_08605.
- H2O + H+ + dCMP => NH3 + dUMP in the cytosol. dCMP aminohydrolase (EC 3.5.4.12), encoded by CNGHJF_01830.
- H2O + S-Dihydroorotate <=> H+ + N-Carbamoyl-L-aspartate in the cytosol. (S)-Dihydroorotate amidohydrolase (EC 3.5.2.3), encoded by CNGHJF_20875.
- H2O + 2',3'-Cyclic CMP => H+ + 3'-CMP in the cytosol. 2',3'-Cyclic CMP 3'-nucleotidohydrolase (EC 3.1.4.16), encoded by CNGHJF_01430.
- H2O + CMP => Phosphate + Cytidine in the cytosol. Cytidine-5'-monophosphate phosphohydrolase (EC 3.1.3.5, 3.1.3.91), encoded by CNGHJF_18155 or CNGHJF_02375.
- GTP + Cytidine => GDP + CMP + H+ in the cytosol. GTP:cytidine 5'-phosphotransferase (EC 2.7.1.-, 2.7.1.48), encoded by CNGHJF_10010.
- ATP + Cytidine => ADP + CMP + H+ in the cytosol. ATP:cytidine 5'-phosphotransferase (EC 2.7.1.-, 2.7.1.213, 2.7.1.48), encoded by CNGHJF_10010.
- H2O + H+ + Cytidine => NH3 + Uridine in the cytosol. Cytidine aminohydrolase (EC 3.5.4.5), encoded by CNGHJF_01830 or CNGHJF_05590 or CNGHJF_08605.
- H2O + 2',3'-Cyclic UMP => H+ + 3'-UMP in the cytosol. 2',3'-Cyclic UMP 3'-nucleotidohydrolase (EC 3.1.4.16), encoded by CNGHJF_01430.
- H2O + H+ + 5-Methylcytosine => NH3 + Thymine in the cytosol. 5-Methylcytosine aminohydrolase (EC 3.5.4.1), encoded by CNGHJF_00270.
- H2O + UppppU => UTP + H+ + UMP in the cytosol. P1,P4-bis(5'-uridyl)-tetraphosphate uridylohydrolase (EC 3.6.1.17), encoded by CNGHJF_00800 or CNGHJF_00890.
- H2O + 2 ATP + L-Glutamine + H2CO3 => 2 ADP + Phosphate + L-Glutamate + 2 H+ + Carbamoylphosphate in the cytosol. hydrogen-carbonate:L-glutamine amido-ligase (ADP-forming, carbamate-phosphorylating) (EC 6.3.5.5), encoded by CNGHJF_06590 and CNGHJF_06595.
- L-Aspartate + Carbamoylphosphate => Phosphate + H+ + N-Carbamoyl-L-aspartate in the cytosol. Carbamoyl-phosphate:L-aspartate carbamoyltransferase (EC 2.1.3.2), encoded by CNGHJF_11130 or CNGHJF_11135.
- NAD + S-Dihydroorotate <=> NADH + H+ + Orotate in the cytosol. (S)-dihydroorotate:NAD+ oxidoreductase (EC 1.3.1.14, 1.3.3.2), encoded by CNGHJF_08185 or CNGHJF_08190.
- PRPP + Orotate => PPi + H+ + Orotidylic acid in the cytosol. Orotidine-5'-phosphate:diphosphate phospho-alpha-D-ribosyl-transferase (EC 2.4.2.10), encoded by CNGHJF_08195.
- H+ + Orotidylic acid => CO2 + UMP in the cytosol. orotidine-5'-phosphate carboxy-lyase (UMP-forming) (EC 4.1.1.23), encoded by CNGHJF_08180.
- H2O + Hydrouracil => H+ + 3-Ureidopropanoate in the cytosol. 5,6-Dihydrouracil amidohydrolase (EC 3.5.2.2), encoded by CNGHJF_05405.
- H2O + 2 H+ + 3-Ureidopropanoate => CO2 + NH3 + beta-Alanine in the cytosol. N-Carbamoyl-beta-alanine amidohydrolase (EC 3.5.1.6), encoded by CNGHJF_10265.
- H2O + Dihydrothymine => H+ + 3-Ureidoisobutyrate in the cytosol. 5,6-Dihydrothymine amidohydrolase (EC 3.5.2.2), encoded by CNGHJF_05405.
- H2O + 2 H+ + 3-Ureidoisobutyrate => CO2 + NH3 + 3-Aminoisobutanoate in the cytosol. 3-Ureidoisobutyrate amidohydrolase (EC 3.5.1.6), encoded by CNGHJF_10265.